Carbohydrates and related molecules in an organism or community that the file does not name
Subsystem of SRR9206004.asm1 (Gibbons-Lab/2021_microbiome_course_data), a genome-scale metabolic model of an organism or community that the file does not name. It holds 6 reactions and 5 genes.
The model file names no subsystems; reactions are grouped by the subsystem or pathway that their identifiers have in BiGG, VMH, KEGG or MetaCyc, so a group may be only a fragment of its pathway.

- L-Arabinose + H+ + NADPH <-> L Arabinitol + NADP+ in the cytosol. Arabinose reductase (EC 1.1.1.2, 1.1.1.21), encoded by k141_12_258.
- 2 Glyoxylate + H+ -> 2 Hydroxy 3 oxopropanoate + CO2 in the cytosol. Glyoxalate carboligase (EC 4.1.1.47), encoded by k141_36_57.
- (R)-Glycerate + NAD+ <-> 2 Hydroxy 3 oxopropanoate + H+ + NADH in the cytosol. 2 hydroxy 3 oxopropionate reductase  NAD (EC 1.1.1.60), no gene assigned.
- 2-Inosose + ATP -> ADP + Dihydroxyacetone phosphate + 2 H+ + Malonate semialdehyde in the cytosol. Inositol catabolic reactions  lumped, encoded by k141_48_91 and k141_5_43.
- Beta D glucose 6 phosphate <-> Beta D Glucose 1 phosphate in the cytosol. B phosphoglucomutase (EC 5.4.2.6), no gene assigned.
- FADH2 [cytosol] + 2 H+ [extracellular space] + Menaquinone 7 [cytosol] -> FAD [cytosol] + 2 H+ [cytosol] + Menaquinol 7 [cytosol]. Succinate dehydrogenase, encoded by k141_7_16.